Pathway: Protein export - Brucella abortus S19
KEGG pathway bmc03060
Organism: Brucella abortus S19 (Prokaryotes > Bacteria > Alphaproteobacteria > Brucella)
Genes are placed on KEGG's reference pathway by orthology. The organism may not use every step.
Class: Genetic Information Processing > Folding, sorting and degradation

## Genes
* BAbS19_I11510: C-5 cytosine-specific DNA methylase [K03076]
* BAbS19_I11850: Protein secE/sec61-gamma protein [K03073]
* BAbS19_I10770: Preprotein translocase SecG subunit [K03075]
* BAbS19_I08500: Vacuolar H+-transporting two-sector ATPase, [K12257]
